protocatechuate degradation I (meta-cleavage pathway) in an organism or community that the file does not name
Subsystem of C_symbiosum (DriesClose/Validation-PaRMMoSaHN), a genome-scale metabolic model of an organism or community that the file does not name. It holds 4 reactions and 6 genes.

reaction | equation | compartment | EC | gene rule | PMID
oxaloacetate carboxy-lyase (pyruvate-forming) | H+ + Oxaloacetate -> CO2 + Pyruvate | cytosol | 4.1.1.112, 4.1.1.3, 7.2.4.2 | (NOEMGP_03750 and (NOEMGP_03755 or NOEMGP_09870 or NOEMGP_18310)) or NOEMGP_00400 | -
D-4-Hydroxy-2-oxoglutarate glyoxylate-lyase | (2R)-2-hydroxy-4-oxopentanedioate <-> Pyruvate + Glyoxalate | cytosol | 4.1.1.112, 4.1.1.3, 7.2.4.2 | NOEMGP_03750 and (NOEMGP_03755 or NOEMGP_09870 or NOEMGP_18310) | -
methyloxaloacetate carboxy-lyase (2-oxobutanoate-forming) | H+ + Methyloxaloacetate -> CO2 + 2-Oxobutyrate | cytosol | 4.1.1.112, 4.1.1.3, 7.2.4.2 | NOEMGP_03750 and (NOEMGP_03755 or NOEMGP_09870 or NOEMGP_18310) | -
2-Hydroxy-2-hydropyrone-4,6-dicarboxylate lyase (decyclizing) | 4-Carboxy-2-hydroxymuconate semialdehyde -> 2-Hydroxy-2-hydropyrone-4,6-dicarboxylate | cytosol | 5.5.1.1 | NOEMGP_17180 | -